Proteorhodopsin|Polyprenyl Diphosphate Biosynthesis in an organism or community that the file does not name
Subsystem of AAA044O16Balanced (celawson87/reverseEcology), a genome-scale metabolic model of an organism or community that the file does not name. It holds 4 reactions and 1 gene.

- Farnesylfarnesylgeraniol + PPi -> Isopentenyldiphosphate + all-trans-Heptaprenyl diphosphate in the cytoplasm. rxn12008 (EC 2.5.1.-), encoded by AAA044O16_AnnotatedGenome.CDS.2243.
- Isopentenyldiphosphate + pendp -> PPi + all-trans-Hexaprenyl diphosphate in the cytoplasm. PPTT (EC 2.5.1.33), encoded by AAA044O16_AnnotatedGenome.CDS.2243.
- Isopentenyldiphosphate + all-trans-Hexaprenyl diphosphate -> all-trans-Heptaprenyl diphosphate + PPi in the cytoplasm. trans-hexaprenyltranstransferase (EC 2.5.1.30), encoded by AAA044O16_AnnotatedGenome.CDS.2243.
- Isopentenyldiphosphate + Geranylgeranyl diphosphate -> PPi + pendp in the cytoplasm. GGTT (EC 2.5.1.81), encoded by AAA044O16_AnnotatedGenome.CDS.2243.